One carbon pool by folate - Erythrobacter sp. SDW2
KEGG pathway erys00670
Organism: Erythrobacter sp. SDW2 (Prokaryotes > Bacteria > Alphaproteobacteria > Erythrobacter)
Derived from the reference map by orthology, which does not show that the pathway is active here.
Only part of this genome's gene assignments is listed here.
Class: Metabolism > Metabolism of cofactors and vitamins

## Methionine degradation (module M00035, partly present)
(1) L-Methionine => S-Adenosyl-L-methionine. Orthophosphate + Diphosphate + S-Adenosyl-L-methionine <=> ATP + L-Methionine + H2O (R00177, EC 2.5.1.6). Catalysed by S-adenosylmethionine synthetase: metK (LY632_01380).
(2) S-Adenosyl-L-methionine => S-Adenosyl-L-homocysteine. Reaction R04858.
(3) S-Adenosyl-L-homocysteine => L-Homocysteine. S-Adenosyl-L-homocysteine + H2O <=> Adenosine + L-Homocysteine (R00192, EC 3.13.2.1). Catalysed by adenosylhomocysteinase: ahcY (LY632_09740).
(4) L-Serine + L-Homocysteine => L-Cystathionine. Reaction R01290.

## Further reactions
- 5,10-Methylenetetrahydrofolate <=> 5,10-Methenyltetrahydrofolate. 5,10-Methylenetetrahydrofolate + NADP+ <=> 5,10-Methenyltetrahydrofolate + NADPH (R01220, EC 1.5.1.5). Catalysed by methylenetetrahydrofolate dehydrogenase (NADP+) / methenyltetrahydrofolate cyclohydrolase: folD (LY632_04085).
- 5,10-Methenyltetrahydrofolate <=> 10-Formyltetrahydrofolate. 5,10-Methenyltetrahydrofolate + H2O <=> 10-Formyltetrahydrofolate + H+ (R01655, EC 3.5.4.9). Catalysed by methylenetetrahydrofolate dehydrogenase (NADP+) / methenyltetrahydrofolate cyclohydrolase: folD.
- Tetrahydrofolate <=> 5,10-Methylenetetrahydrofolate. [Protein]-S8-aminomethyldihydrolipoyllysine + Tetrahydrofolate <=> Dihydrolipoylprotein + 5,10-Methylenetetrahydrofolate + Ammonia (R04125, EC 2.1.2.10). Catalysed by glycine cleavage system T protein (aminomethyltransferase): gcvT (LY632_13825).
- 5,10-Methylenetetrahydrofolate <=> Dihydrofolate. dUMP + 5,10-Methylenetetrahydrofolate <=> Dihydrofolate + dTMP (R02101, EC 2.1.1.45). Catalysed by thymidylate synthase: thyA (LY632_09615).
- Dihydrofolate <=> Tetrahydrofolate. Tetrahydrofolate + NAD+ <=> Dihydrofolate + NADH + H+ (R00936, EC 1.5.1.3). Catalysed by dihydrofolate reductase: LY632_03165.
- Dihydrofolate <=> Tetrahydrofolate. Tetrahydrofolate + NADP+ <=> Dihydrofolate + NADPH + H+ (R00939, EC 1.5.1.3). Catalysed by dihydrofolate reductase: LY632_03165.
- 5,10-Methylenetetrahydrofolate => 5-Methyltetrahydrofolate. 5-Methyltetrahydrofolate + NAD+ <=> 5,10-Methylenetetrahydrofolate + NADH + H+ (R07168, EC 1.5.1.54). Catalysed by methylenetetrahydrofolate reductase (NADH): metF (LY632_13845).
- 5,10-Methenyltetrahydrofolate => Folinic acid. Folinic acid <=> 5,10-Methenyltetrahydrofolate + H2O (R02300, EC 2.1.2.10). Catalysed by glycine cleavage system T protein (aminomethyltransferase): gcvT.
- 5,10-Methenyltetrahydrofolate => Tetrahydrofolate. 5'-Phosphoribosylglycinamide + 5,10-Methenyltetrahydrofolate + H2O <=> 5'-Phosphoribosyl-N-formylglycinamide + Tetrahydrofolate (R04326, EC 2.1.2.2). Catalysed by phosphoribosylglycinamide formyltransferase 1: purN (LY632_05930).
- 10-Formyltetrahydrofolate => Tetrahydrofolate. 10-Formyltetrahydrofolate + H2O <=> Formate + Tetrahydrofolate (R00944, EC 3.5.1.10). Catalysed by formyltetrahydrofolate deformylase: purU (LY632_01120).
- 10-Formyltetrahydrofolate <=> Tetrahydrofolate. 10-Formyltetrahydrofolate + 5'-Phosphoribosylglycinamide <=> Tetrahydrofolate + 5'-Phosphoribosyl-N-formylglycinamide (R04325, EC 2.1.2.2). Catalysed by phosphoribosylglycinamide formyltransferase 1: purN.
- 10-Formyltetrahydrofolate <=> Tetrahydrofolate. 10-Formyltetrahydrofolate + 1-(5'-Phosphoribosyl)-5-amino-4-imidazolecarboxamide <=> Tetrahydrofolate + 1-(5'-Phosphoribosyl)-5-formamido-4-imidazolecarboxamide (R04560, EC 2.1.2.3). Catalysed by phosphoribosylaminoimidazolecarboxamide formyltransferase / IMP cyclohydrolase: purH (LY632_02165).
- Folate => Tetrahydrofolate. Tetrahydrofolate + 2 NAD+ <=> Folate + 2 NADH + 2 H+ (R00937, EC 1.5.1.3). Catalysed by dihydrofolate reductase: LY632_03165.
- Folate => Tetrahydrofolate. Tetrahydrofolate + 2 NADP+ <=> Folate + 2 NADPH + 2 H+ (R00940, EC 1.5.1.3). Catalysed by dihydrofolate reductase: LY632_03165.
- Folate <=> Dihydrofolate. Dihydrofolate + NAD+ <=> Folate + NADH + H+ (R02235, EC 1.5.1.3). Catalysed by dihydrofolate reductase: LY632_03165.
- Folate <=> Dihydrofolate. Dihydrofolate + NADP+ <=> Folate + NADPH + H+ (R02236, EC 1.5.1.3). Catalysed by dihydrofolate reductase: LY632_03165.

## Other genes on the map
- gcvPA (LY632_13805): glycine cleavage system P protein (glycine dehydrogenase) subunit 1 [K00282; EC 1.4.4.2]
- lpdA (LY632_06810): dihydrolipoyl dehydrogenase [K00382; EC 1.8.1.4]
- lpdA (LY632_08615): dihydrolipoyl dehydrogenase [K00382; EC 1.8.1.4]
- gcvH (LY632_13820): glycine cleavage system H protein [K02437]

## Modules complete in this genome
- Tetrahydrofolate biosynthesis, GTP => THF (M00126)
